717960.3 (emmamglass/PATHGENN): Exchange and demand reactions
Organism: Faecalitalea cylindroides T2-87
53 reactions.

Boundary reactions, extracellular, both ways: L-Tyrosine; Cl-; Trithionate; Citrate; Phosphate; Nitrate; L-Phenylalanine; Thiamin; L-Cysteine; Citrulline; K+; Thyminose; L-Methionine; Riboflavin; Tetrathionate; Na+; Deoxycytidine; Mg; L-Histidine; Oxaloacetate; Mn2+; Pyridoxol; BIOT; L-Leucine; Deoxyadenosine; L-Proline; Fe2+; Ca2+; L-Valine; Co2+; Cytidine; Folate; L-Threonine; L-Tryptophan; PAN; H+; H2O; methymenaquinol 7; Nitrite; Menaquinol 8; Sulfite; L-Alanine; L-Arginine; L-Asparagine; L-Aspartate; L-Glutamine; L-Glutamate; Glycine; L-Isoleucine; L-Lysine; L-Serine; D-Glucose.
Boundary reactions, cytosol, leaves the system: Biomass.